# Cyanate Degradation (SMP0354774)

Organism: Escherichia coli str. K-12 substr. DH10B
Category: Metabolite Pathway / Metabolic
Propagated by homology from SMP0002111

## Description
The cyanate degradation pathway begins with the transportation of cyanate into the cytosol through a cynX transporter. Once inside the cytosol cyanate reacts with hydrogen carbonate and a hydrogen ion through a cyanase resulting in the release of carbon dioxide and carbamate. Carbamate reacts spontaneously with hydrogen resulting in the release of ammonium and carbon dioxide. Carbon dioxide reacts with water through carbonic anhydrase resulting in the release of hydrogen ion and hydrogen carbonate.

## References
PMID 2822670, PMID 6336748, PMID 3049588, PMID 8202364, PMID 9278503, PMID 16738553